One subsystem of EMBL GEMs Pseudoxanthomonas suwonensis J47, a genome-scale metabolic model of Pseudoxanthomonas suwonensis J47: 10 reactions and 15 genes.
The model file names no subsystems; reactions are grouped by the subsystem or pathway that their identifiers have in BiGG, VMH, KEGG or MetaCyc, so a group may be only a fragment of its pathway.

1. Cysteine synthase  Thiosulfate, EC 2.5.1.47, 2.5.1.49, 4.2.99.8
   O-Acetyl-L-serine + Reduced thioredoxin + Thiosulfate <-> Acetate + L-Cysteine + H+ + Sulfite + Oxidized thioredoxin  (cytosol)
   Genes: WP_028920079.1

2. Alanyl aminopeptidase (cys-gly), EC 3.4.13.18
   Cys-Gly + H2O -> L-Cysteine + Glycine  (cytosol)
   Genes: WP_028919812.1 or WP_028919836.1 or WP_028920119.1

3. Cysteine synthase, EC 2.5.1.65
   O-Acetyl-L-serine + Hydrogen sulfide -> Acetate + L-Cysteine + H+  (cytosol)
   Genes: WP_028918908.1 or WP_028919427.1 or WP_028920079.1

4. Cysteine synthase, EC 2.5.1.47, 2.5.1.65
   O-Acetyl-L-serine + Hydrogen sulfide -> Acetate + L-Cysteine  (cytosol)
   Genes: WP_028920079.1

5. Sulfate adenyltransferase, EC 2.7.7.4
   ATP + GTP + H2O + Sulfate -> Adenosine 5'-phosphosulfate + GDP + Phosphate + Diphosphate  (cytosol)
   Genes: WP_024870221.1

6. Adenylyl-sulfate kinase, EC 2.7.1.25
   Adenosine 5'-phosphosulfate + ATP -> ADP + H+ + 3'-Phosphoadenylyl sulfate  (cytosol)
   Genes: WP_028928241.1

7. Phosphoadenylyl-sulfate reductase (thioredoxin), EC 1.8.4.8
   3'-Phosphoadenylyl sulfate + Reduced thioredoxin -> 2 H+ + Adenosine 3',5'-bisphosphate + Sulfite + Oxidized thioredoxin  (cytosol)
   Genes: WP_024868518.1 or WP_051414405.1 or (WP_024868518.1 and WP_051414405.1) or (WP_028920789.1 and WP_051414405.1)

8. 3',5'-bisphosphate nucleotidase, EC 3.1.3.7
   H2O + Adenosine 3',5'-bisphosphate -> AMP + Phosphate  (cytosol)
   Genes: WP_024869050.1

9. Phosphoadenylyl-sulfate reductase (glutaredoxin), EC 1.8.4.8
   Glutaredoxin (reduced) + 3'-Phosphoadenylyl sulfate -> Glutaredoxin (oxidized) + 2 H+ + Adenosine 3',5'-bisphosphate + Sulfite  (cytosol)
   Genes: WP_028918137.1 or WP_051414405.1 or WP_051414606.1 or (WP_028918137.1 and WP_051414405.1) or (WP_051414405.1 and WP_051414606.1)

10. O-acetyl-L-serine sulfhydrylase, EC 2.5.1.47
   O-Acetyl-L-serine + Thiosulfate -> Acetate + S-Sulfo-L-cysteine  (cytosol)
   Genes: WP_024868517.1 or WP_028920079.1

Subsystem: Cysteine Metabolism